Glycine, serine and threonine metabolism in Lactiplantibacillus plantarum
Subsystem of Lactobacillus plantarum strain Nizo2831 (Tjmoutinho/Lactobacillus), a genome-scale metabolic model of Lactiplantibacillus plantarum. It holds 21 reactions and 29 genes.
The model file names no subsystems; reactions are grouped by the subsystem or pathway that their identifiers have in BiGG, VMH, KEGG or MetaCyc, so a group may be only a fragment of its pathway.

- ATP + L-Aspartate ⇌ ADP + 4-Phospho-L-aspartate in the cytosol. ATP:L-aspartate 4-phosphotransferase (EC 2.7.2.4), encoded by (1590_._217_._peg_._1326 or 1590_._217_._peg_._1536) or 1590_._217_._peg_._2811.
- NADPH + H+ + 4-Phospho-L-aspartate → NADP + Phosphate + L-Aspartate4-semialdehyde in the cytosol. L-Aspartate-4-semialdehyde:NADP+ oxidoreductase (phosphorylating) (EC 1.2.1.11), encoded by 1590_._217_._peg_._1175 or 1590_._217_._peg_._1175.
- NAD + L-Homoserine ⇌ NADH + H+ + L-Aspartate4-semialdehyde in the cytosol. L-Homoserine:NAD+ oxidoreductase (EC 1.1.1.3), encoded by (1590_._217_._peg_._1202 or 1590_._217_._peg_._3019) or (1590_._217_._peg_._1202 or 1590_._217_._peg_._3019).
- NADP + L-Homoserine ⇌ NADPH + H+ + L-Aspartate4-semialdehyde in the cytosol. L-Homoserine:NADP+ oxidoreductase (EC 1.1.1.3), encoded by (1590_._217_._peg_._1202 or 1590_._217_._peg_._3019) or (1590_._217_._peg_._1202 or 1590_._217_._peg_._3019).
- ATP + Glycerate ⇌ ADP + H+ + 3-Phosphoglycerate in the cytosol. ATP:(R)-glycerate 3-phosphotransferase (EC 2.7.1.31), encoded by 1590_._217_._peg_._627.
- NAD + 3-Phosphoglycerate ⇌ NADH + H+ + 3-Phosphonooxypyruvate in the cytosol. 3-Phospho-D-glycerate:NAD+ 2-oxidoreductase (EC 1.1.1.95), encoded by 1590_._217_._peg_._2328 or 1590_._217_._peg_._991.
- 2-Oxoglutarate + phosphoserine ⇌ L-Glutamate + 3-Phosphonooxypyruvate in the cytosol. 3-Phosphoserine:2-oxoglutarate aminotransferase (EC 2.6.1.52), encoded by 1590_._217_._peg_._2329.
- NADP + Glycerate ⇌ NADPH + H+ + Hydroxypyruvate in the cytosol. D-Glycerate:NADP+ 2-oxidoreductase (EC 1.1.1.79, 1.1.1.81), encoded by 1590_._217_._peg_._646 or 1590_._217_._peg_._646.
- NAD + Glycerate ⇌ NADH + H+ + Hydroxypyruvate in the cytosol. D-Glycerate:NAD+ 2-oxidoreductase (EC 1.1.1.26, 1.1.1.29, 1.1.1.81), encoded by 1590_._217_._peg_._646 or 1590_._217_._peg_._646 or 1590_._217_._peg_._646.
- ATP + L-Homoserine ⇌ ADP + H+ + O-Phospho-L-homoserine in the cytosol. ATP:L-homoserine O-phosphotransferase (EC 2.7.1.39), encoded by 1590_._217_._peg_._3020.
- H2O + O-Phospho-L-homoserine → Phosphate + L-Threonine in the cytosol. O-phospho-L-homoserine phosphate-lyase (adding water;L-threonine-forming) (EC 4.2.3.1, 4.2.99.2), encoded by 1590_._217_._peg_._1019.
- Glycine + L-Arginine ⇌ Ornithine + Glycocyamine in the cytosol. L-Arginine:glycine amidinotransferase (EC 2.1.4.1), encoded by 1590_._217_._peg_._1151 or 1590_._217_._peg_._2006.
- NADP + Choline ⇌ NADPH + H+ + Betaine aldehyde in the cytosol. rxn12191 (EC 1.1.1.-, 1.1.1.1), encoded by 1590_._217_._peg_._2112 or 1590_._217_._peg_._2477 or 1590_._217_._peg_._2612 or 1590_._217_._peg_._2666 or 1590_._217_._peg_._291.
- NAD + Choline ⇌ NADH + H+ + Betaine aldehyde in the cytosol. choline dehydrogenase (EC 1.1.1.1), encoded by 1590_._217_._peg_._2112 or 1590_._217_._peg_._2477 or 1590_._217_._peg_._2612 or 1590_._217_._peg_._2666 or 1590_._217_._peg_._291.
- H2O + Cystathionine → NH3 + L-Cysteine + 2-Oxobutyrate in the cytosol. L-cystathionine cysteine-lyase (deaminating; 2-oxobutanoate-forming) (EC 4.4.1.1), encoded by 1590_._217_._peg_._2367.
- L-Serine + H+ + H2S ⇌ H2O + L-Cysteine in the cytosol. L-serine hydro-lyase (adding hydrogen sulfide, L-cysteine-forming) (EC 4.2.1.22), encoded by 1590_._217_._peg_._2368.
- D-Serine → NH3 + Pyruvate in the cytosol. D-serine ammonia-lyase (EC 4.3.1.18), encoded by 1590_._217_._peg_._1003.
- L-Serine → NH3 + Pyruvate in the cytosol. L-serine ammonia-lyase (EC 4.2.1.13, 4.3.1.17, 4.3.1.19), encoded by 1590_._217_._peg_._2789 and 1590_._217_._peg_._2790.
- H2O + Glycine + 5-10-Methylenetetrahydrofolate ⇌ L-Serine + Tetrahydrofolate in the cytosol. 5,10-Methylenetetrahydrofolate:glycine hydroxymethyltransferase (EC 2.1.2.1), encoded by 1590_._217_._peg_._1268.
- L-Serine + Indoleglycerol phosphate → H2O + L-Tryptophan + Glyceraldehyde3-phosphate in the cytosol. L-serine hydro-lyase [adding 1-C-(indol-3-yl)glycerol 3-phosphate; L-tryptophan and glyceraldehyde-3-phosphate-forming] (EC 4.2.1.20), encoded by 1590_._217_._peg_._283 and 1590_._217_._peg_._284.
- Tetrahydrofolate + S-Aminomethyldihydrolipoylprotein → NH3 + 5-10-Methylenetetrahydrofolate + Dihydrolipolprotein in the cytosol. S-aminomethyldihydrolipoylprotein:(6S)-tetrahydrofolate aminomethyltransferase (ammonia-forming) (EC 2.1.2.10), encoded by 1590_._217_._peg_._1053.

Genes: 1590_._217_._peg_._2789, 1590_._217_._peg_._2790, 1590_._217_._peg_._1326, 1590_._217_._peg_._1536, 1590_._217_._peg_._2811, 1590_._217_._peg_._627, 1590_._217_._peg_._1268, 1590_._217_._peg_._1202, 1590_._217_._peg_._3019, 1590_._217_._peg_._1175, 1590_._217_._peg_._646, 1590_._217_._peg_._3020, 1590_._217_._peg_._1151, 1590_._217_._peg_._2006, 1590_._217_._peg_._2112, 1590_._217_._peg_._2477, 1590_._217_._peg_._2612, 1590_._217_._peg_._2666, 1590_._217_._peg_._291, 1590_._217_._peg_._1019, 1590_._217_._peg_._2368, 1590_._217_._peg_._2328, 1590_._217_._peg_._991, 1590_._217_._peg_._1053, 1590_._217_._peg_._2367, 1590_._217_._peg_._1003, 1590_._217_._peg_._283, 1590_._217_._peg_._284, 1590_._217_._peg_._2329